Lysine degradation in Coprobacter secundus == Gabonia massiliensis (metagenomic species pangenome msp_0198)
Subsystem of Gut microbiome atlas model msp_0198, a genome-scale metabolic model of Coprobacter secundus == Gabonia massiliensis (metagenomic species pangenome msp_0198). It holds 3 reactions.
The model file names no subsystems; reactions are grouped by the subsystem or pathway that their identifiers have in BiGG, VMH, KEGG or MetaCyc, so a group may be only a fragment of its pathway.

1. L-Lysine carboxy-lyase, EC 4.1.1.18
   L-Lysine + H+ → CO2 + Cadaverine  (cytosol)

2. 4-Trimethylammoniobutanal:NAD+ 1-oxidoreductase, EC 1.2.1.3, 1.2.1.47
   H2O + NAD + 4-Trimethylammoniobutanal → NADH + 2 H+ + gamma-butyrobetaine  (cytosol)

3. 5,10-Methylenetetrahydrofolate:glycine hydroxymethyltransferase, EC 2.1.2.1, 4.1.2.-
   Glycine + 4-Trimethylammoniobutanal ⇌ 3-Hydroxy-N6,N6,N6-trimethyl-L-lysine  (cytosol)